Pathway: Butanoate metabolism - Helicobacter pylori J99
KEGG pathway hpj00650
Organism: Helicobacter pylori J99 (Prokaryotes > Bacteria > Campylobacterota > Helicobacter)
Projected from a reference pathway through KEGG orthologs, so not all of it need apply to this organism.
Class: Metabolism > Carbohydrate metabolism

[Reactions]
  Acetyl-CoA <=> Acetoacetyl-CoA. 2 Acetyl-CoA <=> CoA + Acetoacetyl-CoA (R00238, EC 2.3.1.9). Catalysed by acetyl-CoA C-acetyltransferase: thl (jhp_0638).
  Acetoacetate <=> Acetoacetyl-CoA. Succinyl-CoA + Acetoacetate <=> Succinate + Acetoacetyl-CoA (R00410, EC 2.8.3.5). Catalysed by 3-oxoacid CoA-transferase subunit A: scoA (jhp_0637); 3-oxoacid CoA-transferase subunit B: scoB (jhp_0636).
  Succinate <=> Fumarate. Quinone + Succinate <=> Hydroquinone + Fumarate (R02164, EC 1.3.5.1). Catalysed by succinate dehydrogenase flavoprotein subunit: frdA (jhp_0178); succinate dehydrogenase iron-sulfur subunit: frdB (jhp_0177); succinate dehydrogenase subunit C: frdC (jhp_0179).
  Pyruvate => Acetyl-CoA. 2 Reduced ferredoxin + Acetyl-CoA + CO2 + 2 H+ <=> 2 Oxidized ferredoxin + Pyruvate + CoA (R01196, EC 1.2.7.1, 1.2.7.11). Catalysed by pyruvate ferredoxin oxidoreductase alpha subunit: porA (jhp_1037); pyruvate ferredoxin oxidoreductase beta subunit: porB (jhp_1038); pyruvate ferredoxin oxidoreductase delta subunit: porD (jhp_1036); pyruvate ferredoxin oxidoreductase gamma subunit: porG (jhp_1035); 2-oxoglutarate/2-oxoacid ferredoxin oxidoreductase subunit alpha: oorA (jhp_0537); 2-oxoglutarate/2-oxoacid ferredoxin oxidoreductase subunit beta: oorB (jhp_0538).
